UMP biosynthesis I in an organism or community that the file does not name
Subsystem of GCA_013009555.1 (dienerlab/2026_strain_course), a genome-scale metabolic model of an organism or community that the file does not name. It holds 8 reactions and 6 genes.

reaction | equation | compartment | EC | gene rule | PMID
rxn00414_c0: hydrogen-carbonate:L-glutamine amido-ligase (ADP-forming, carbamate-phosphorylating) | H2O + 2 ATP + L-Glutamine + H2CO3 -> 2 H+ + Phosphate + 2 ADP + L-Glutamate + Carbamoylphosphate | cytosol | 6.3.5.5 | (CP046176_1_3029 or CP046176_1_3655) and CP046176_1_3030 | -
rxn01018_c0: Carbamoyl-phosphate:L-aspartate carbamoyltransferase | Carbamoylphosphate + L-Aspartate <-> H+ + Phosphate + N-Carbamoyl-L-aspartate | cytosol | 2.1.3.2 | CP046176_1_2351 | -
rxn01465_c0: (S)-Dihydroorotate amidohydrolase | H2O + S-Dihydroorotate <-> H+ + N-Carbamoyl-L-aspartate | cytosol | 3.5.2.3 | - | -
rxn07456_c0: rxn07456 | 2 ATP + H2CO3 + NH3 -> 2 H+ + Phosphate + 2 ADP + Carbamoylphosphate | cytosol | 6.3.5.5 | (CP046176_1_3029 or CP046176_1_3655) and CP046176_1_3030 | -
rxn08335_c0: (S)-dihydroorotate:quinone oxidoreductase | S-Dihydroorotate + Ubiquinone-8 -> Orotate + Ubiquinol-8 | cytosol | 1.3.98.1 | - | -
rxn01362_c0: Orotidine-5'-phosphate:diphosphate phospho-alpha-D-ribosyl-transferase | PRPP + Orotate -> H+ + PPi + Orotidylic acid | cytosol | 2.4.2.10 | CP046176_1_4119 | -
rxn00710_c0: orotidine-5'-phosphate carboxy-lyase (UMP-forming) | H+ + Orotidylic acid -> CO2 + UMP | cytosol | 4.1.1.23 | CP046176_1_3332 | -
rxn11759_c0: 5-fluorouridine monophosphate:diphosphate phospho-alpha-D-ribosyl-transferase | PRPP + 5-FU -> PPi + 5-Fluorouridine monophosphate | cytosol | 2.4.2.10 | CP046176_1_4119 | -